Path2Models BMID000000141491: genome-scale metabolic model of Herminiimonas arsenicoxydans
Generated automatically from KEGG and MetaCyc with the SuBliMinaL Toolbox for the Path2Models project (PMID 24180668). The file also holds 1847 placeholder transport steps without genes, one for each metabolite, which are not listed.

The model has 1822 reactions, 3633 metabolites and 1489 genes. Metabolites by compartment: intracellular 1800, extracellular 1800, biomass 33.
The model assigns no subsystems; reactions are grouped by the KEGG pathway of their KEGG reaction, so a group may be only a fragment of its pathway. Arrows are two-way because the pipeline did not curate directions.

Subsystems (reactions, genes):
- Reactions with no subsystem: 741, 550
- Purine metabolism: 80, 112
- Pyrimidine metabolism: 59, 72
- Arginine and proline metabolism: 46, 59
- Fatty acid biosynthesis: 45, 16
- Glyoxylate and dicarboxylate metabolism: 40, 78
- Pyruvate metabolism: 39, 59
- Glycine, serine and threonine metabolism: 38, 60
- Glycolysis / Gluconeogenesis: 35, 49
- Cysteine and methionine metabolism: 35, 45
- Porphyrin and chlorophyll metabolism: 35, 53
- Methane metabolism: 33, 72
- Amino sugar and nucleotide sugar metabolism: 30, 43
- Phenylalanine, tyrosine and tryptophan biosynthesis: 30, 40
- Carbon fixation pathways in prokaryotes: 29, 67
- Alanine, aspartate and glutamate metabolism: 29, 49
- Folate biosynthesis: 27, 23
- Pentose phosphate pathway: 26, 30
- Citrate cycle (TCA cycle): 26, 35
- Fatty acid degradation: 26, 20
- Butanoate metabolism: 26, 42
- Aminoacyl-tRNA biosynthesis: 26, 51
- One carbon pool by folate: 24, 21
- Nitrogen metabolism: 24, 41
- Valine, leucine and isoleucine biosynthesis: 24, 27
- Valine, leucine and isoleucine degradation: 23, 22
- Propanoate metabolism: 23, 24
- Pantothenate and CoA biosynthesis: 23, 32
- Ubiquinone and other terpenoid-quinone biosynthesis: 22, 19
- Glutathione metabolism: 20, 36
- Fatty acid elongation: 20, 15
- Carbon fixation in photosynthetic organisms: 19, 29
- Glycerophospholipid metabolism: 19, 30
- Phenylalanine metabolism: 19, 21
- Biotin metabolism: 19, 20
- Terpenoid backbone biosynthesis: 18, 22
- Lysine biosynthesis: 18, 29
- Nicotinate and nicotinamide metabolism: 17, 25
- Lipopolysaccharide biosynthesis: 16, 24
- Vitamin B6 metabolism: 15, 11
- Peptidoglycan biosynthesis: 14, 22
- Fructose and mannose metabolism: 13, 14
- Biosynthesis of unsaturated fatty acids: 13, 14
- Sulfur metabolism: 13, 22
- beta-Alanine metabolism: 13, 16
- Riboflavin metabolism: 13, 20
- Tyrosine metabolism: 12, 14
- Thiamine metabolism: 11, 14
- Tryptophan metabolism: 10, 13
- Histidine metabolism: 10, 22
- Selenocompound metabolism: 10, 17
- Lysine degradation: 9, 10
- Benzoate degradation: 8, 7
- Cyanoamino acid metabolism: 8, 13
- Styrene degradation: 8, 7
- Chlorocyclohexane and chlorobenzene degradation: 7, 7
- Glycerolipid metabolism: 7, 13
- Inositol phosphate metabolism: 6, 6
- Aminobenzoate degradation: 6, 4
- D-Glutamine and D-glutamate metabolism: 6, 17
- Streptomycin biosynthesis: 6, 13
- alpha-Linolenic acid metabolism: 6, 5
- Steroid degradation: 6, 0
- Starch and sucrose metabolism: 5, 9
- C5-Branched dibasic acid metabolism: 5, 11
- Chloroalkane and chloroalkene degradation: 5, 12
- Taurine and hypotaurine metabolism: 5, 13
- Galactose metabolism: 4, 14
- Synthesis and degradation of ketone bodies: 4, 7
- Geraniol degradation: 4, 3
- Phosphonate and phosphinate metabolism: 4, 3
- Polyketide sugar unit biosynthesis: 4, 11
- Toluene degradation: 4, 2
- Lipoic acid metabolism: 4, 2
- Xylene degradation: 4, 5
- Phenylpropanoid biosynthesis: 4, 1
- Pentose and glucuronate interconversions: 3, 6
- Glucosinolate biosynthesis: 3, 3
- D-Arginine and D-ornithine metabolism: 3, 1
- D-Alanine metabolism: 3, 6
- Arachidonic acid metabolism: 3, 10
- Nitrotoluene degradation: 3, 1
- Carotenoid biosynthesis: 3, 2
- Retinol metabolism: 3, 6
- Novobiocin biosynthesis: 2, 5
- Isoquinoline alkaloid biosynthesis: 2, 3
- Tropane, piperidine and pyridine alkaloid biosynthesis: 2, 7
- Caprolactam degradation: 2, 1
- Dioxin degradation: 2, 3
- Fluorobenzoate degradation: 2, 1
- Polycyclic aromatic hydrocarbon degradation: 2, 2
- Naphthalene degradation: 2, 4
- Limonene and pinene degradation: 2, 1
- Ascorbate and aldarate metabolism: 2, 2
- Primary bile acid biosynthesis: 2, 3
- Benzoxazinoid biosynthesis: 1, 3
- Biosynthesis of vancomycin group antibiotics: 1, 2
- Tetracycline biosynthesis: 1, 4
- Aflatoxin biosynthesis: 1, 4
- Zeatin biosynthesis: 1, 1
- Penicillin and cephalosporin biosynthesis: 1, 2
- Biosynthesis of ansamycins: 1, 1
- Ethylbenzene degradation: 1, 1
- Bisphenol degradation: 1, 1
- Butirosin and neomycin biosynthesis: 1, 3

Biomass reaction BIOMASS_REACTION: glycine + L-tyrosine zwitterion + L-aspartate(1-) + L-lysinium(1+) + L-threonine zwitterion + L-isoleucine zwitterion + L-leucine zwitterion + L-valine zwitterion + L-argininium(1+) + L-asparagine zwitterion + glutamate(1-) + L-glutamine zwitterion + L-proline + L-histidine zwitterion + L-alanine zwitterion + L-serine + L-cysteine zwitterion + L-methionine zwitterion + L-phenylalanine + L-tryptophan zwitterion + AMP + GMP(3-) + CMP + UMP(2-) + dAMP + dGMP(2-) + dCMP(2-) + dTMP + glycogen + ATP => ADP + phosphate + biomass